ML_bin_13_pep (JianfengLiu1/Biohydrogen_GEMs_iMeta): Amino acids and related molecules
Organism: an organism or community that the file does not name
8 reactions and 8 genes.
The model file names no subsystems; reactions are grouped by the subsystem or pathway that their identifiers have in BiGG, VMH, KEGG or MetaCyc, so a group may be only a fragment of its pathway.

reaction | equation | compartment | EC | gene rule | PMID
DAAOP: D alanyl aminopeptidase | D-Alanyl-D-alanine + H2O => 2 D-Alanine | extracellular space | 3.4.13.22 | ML_bin_13_GM000223 | -
IG3PS_1: Imidazole glycerol 3 phosphate synthase | L-Glutamine + 5-[(5-phospho-1-deoxyribulos-1-ylamino)methylideneamino]-1-(5-phosphoribosyl)imidazole-4-carboxamide => 5-Amino-1-(5-Phospho-D-ribosyl)imidazole-4-carboxamide + D-erythro-1-(Imidazol-4-yl)glycerol 3-phosphate + L-Glutamate + H+ | cytosol | 2.4.2.-, 4.1.3.- | ML_bin_13_GM001779 or ML_bin_13_GM001781 | -
HSTPTr: Histidinol phosphate transaminase | L-Glutamate + 3-(Imidazol-4-yl)-2-oxopropyl phosphate <=> 2-Oxoglutarate + L-Histidinol phosphate | cytosol | 2.6.1.9 | ML_bin_13_GM001779 | -
ORNTAC_1: Ornithine transacetylase | N2-Acetyl-L-ornithine + L-Glutamate <=> N-Acetyl-L-glutamate + L Ornithine | cytosol | 2.3.1.35 | ML_bin_13_GM000454 | -
OCBT_1: Ornithine carbamoyltransferase | Carbamoyl phosphate + L Ornithine <=> L-Citrulline + H+ + Phosphate | cytosol | 2.1.3.3 | ML_bin_13_GM001713 | -
METSR_S1: L methionine S oxide reductase  trdrd | L Methionine S oxide + Reduced thioredoxin => H2O + L-Methionine + Oxidized thioredoxin | cytosol | 1.8.4.13, 1.8.4.14 | ML_bin_13_GM000508 | -
PRAMPC_1: Phosphoribosyl AMP cyclohydrolase | H2O + 1-(5-Phosphoribosyl)-AMP => 1-(5-Phosphoribosyl)-5-[(5-phosphoribosylamino)methylideneamino]imidazole-4-carboxamide | cytosol | 3.5.4.19 | ML_bin_13_GM001782 | -
UNK5: 2 keto 4 methylthiobutyrate transamination | 2-keto-4-methylthiobutyrate + L-Aspartate => L-Methionine + Oxaloacetate | cytosol | - | ML_bin_13_GM000404 | -